One subsystem of 664662.50 (emmamglass/PATHGENN), a genome-scale metabolic model of Borreliella bavariensis: 4 reactions and 4 genes.
The model file names no subsystems; reactions are grouped by the subsystem or pathway that their identifiers have in BiGG, VMH, KEGG or MetaCyc, so a group may be only a fragment of its pathway.
Gene identifiers with a prefix, such as bga:BG0842, appear to be sequence matches in KEGG and can belong to other species.

reaction | equation | compartment | EC | gene rule | PMID
UDP-N-acetylmuramate:L-alanine ligase (ADP-forming) | L-Alanine + UDP-MurNAc + ATP → UDP-N-acetylmuramoyl-L-alanine + ADP + Phosphate + H+ | cytosol | 6.3.2.8 | bga:BG0842 | -
UDP-N-acetylmuramoyl-L-alanine:D-glutamate ligase(ADP-forming) | D-Glutamate + UDP-N-acetylmuramoyl-L-alanine + ATP → UDP-N-acetylmuramoyl-L-alanyl-D-glutamate + ADP + Phosphate + H+ | cytosol | 6.3.2.9 | bga:BG0598 | -
Glutamate Racemase | L-Glutamate ⇌ D-Glutamate | cytosol | 5.1.1.3 | bga:BG0101 | -
D-Glutamine amidohydrolase | D-Glutamine + H2O → NH3 + D-Glutamate | cytosol | 3.5.1.2, 3.5.1.35, 3.5.1.38 | hht:F506_08165 | -

Subsystem: D-Glutamine and D-glutamate metabolism